A KEGG organism pathway
Organism: Polaribacter sp. MED152 (Prokaryotes > Bacteria > Bacteroidota > Polaribacter)
Derived from the reference map by orthology, which does not show that the pathway is active here.

## Reactions
  4-Hydroxy-2-oxopentanoate => Pyruvate + Acetaldehyde. Acetaldehyde + Pyruvate <=> 4-Hydroxy-2-oxopentanoate (R00750, EC 4.1.3.39). Catalysed by 4-hydroxy 2-oxovalerate aldolase: MED152_05635.
  2-Hydroxy-5-methyl-cis,cis-muconic semialdehyde => 2-Hydroxy-5-methyl-cis,cis-muconate. 2-Hydroxy-5-methyl-cis,cis-muconic semialdehyde + NAD+ + H2O <=> 2-Hydroxy-5-methyl-cis,cis-muconate + NADH + H+ (R05353, EC 1.2.1.85). Catalysed by aminomuconate-semialdehyde/2-hydroxymuconate-6-semialdehyde dehydrogenase: MED152_12769.

Name of this pathway: Xylene degradation - Polaribacter sp. MED152
KEGG pathway pom00622
Class: Metabolism > Xenobiotics biodegradation and metabolism
